Benzoate degradation in Neisseria cinerea
Subsystem of 483.52 (emmamglass/PATHGENN), a genome-scale metabolic model of Neisseria cinerea. It holds 4 reactions and 3 genes.
The model file names no subsystems; reactions are grouped by the subsystem or pathway that their identifiers have in BiGG, VMH, KEGG or MetaCyc, so a group may be only a fragment of its pathway.
The model names genes by KEGG entries, such as bcen:DM39_5093. These are probably homologs, not this organism's own genes.

reaction | equation | compartment | EC | gene rule | PMID
benzoate 1,2-dioxygenase | Benzoate + NADH + O2 + H+ => cis-1,2-dihydroxybenzoate + NAD | cytosol | 1.14.12.10 | bcen:DM39_5093 | -
rxn03898 | NADPH + O2 + H+ + Benzoate => NADP + cis-1,2-dihydroxybenzoate | cytosol | 1.14.12.10 | bcen:DM39_5093 | -
4-oxalocrotonate tautomerase | 2-Hydroxymuconate <=> 4-Oxalocrotonate | cytosol | 5.3.2.-, 5.3.2.6 | ncz:NCTC10294_00961 | -
4-Carboxymuconolactone carboxy-lyase | 4-Carboxymuconolactone + H+ => 3-oxoadipate-enol-lactone + CO2 | cytosol | 4.1.1.44 | rsc:RCFBP_11121 | -